AGORA2 Yersinia pseudotuberculosis B 7195: Inositol phosphate metabolism
Organism: Yersinia pseudotuberculosis B 7195
16 reactions and 17 genes.

1. 1-Phosphatidyl-1D-Myo-Inositol-3, 4-Bisphosphate 4-Phosphohydrolase, EC 3.1.3.66
   H2O + 1-phosphatidyl-1D-myo-inositol 3,4-bisphosphate(5-) -> 1-phosphatidyl-1D-myo-inositol 3-phosphate(3-) + phosphate  (cytosol)
   Genes: QZ51_RS07800

2. Phosphatidylinositol-3, 4, 5-Trisphosphate 3-Phosphatase, EC 3.1.3.67
   H2O + 1-phosphatidyl-1D-myo-inositol 3,4-bisphosphate(5-) -> 1-phosphatidyl-1D-myo-inositol 4-phosphate(3-) + phosphate  (cytosol)
   Genes: hxpB [WP_002220277.1]

3. ATP:1-phosphatidyl-1D-myo-inositol-4-phosphate 5-phosphotransferase
   ATP + 1-phosphatidyl-1D-myo-inositol 4-phosphate(3-) <-> ADP + H+ + phosphatidylinositol 4,5-bisphosphate  (cytosol)
   Genes: aroK [WP_002208899.1] or aroL [WP_011191851.1]

4. Inositol-1, 3-Bisphosphate 3-Phosphatase, EC 3.1.3.64
   H2O + 1D-myo-Inositol 1,3-bisphosphate -> 1D-myo-inositol 1-phosphate(2-) + phosphate  (cytosol)
   Genes: hxpB [WP_002220277.1]

5. Myo-Inositol 1-Phosphatase, EC 3.1.3.25
   H2O + 1D-myo-inositol 1-phosphate(2-) -> myo-inositol + phosphate  (cytosol)
   Genes: QZ51_RS08810

6. inositol 2 dehydrogenase, EC 1.1.1.18
   myo-inositol + NAD+ -> 2-Inosose + H+ + NADH  (cytosol)
   Genes: WP_032466173.1 or iolG [WP_011191920.1]

7. 2-Inosose dehydratase, EC 4.2.1.44
   2-Inosose -> D-2,3-Diketo 4-deoxy-epi-inositol + H2O  (cytosol)
   Genes: QZ51_RS01635

8. D-2,3-Diketo 4-deoxy-epi-inositol dehydratase, EC 3.7.1
   D-2,3-Diketo 4-deoxy-epi-inositol + H2O -> 2-deoxy-5-keto-D-gluconic acid + H+  (cytosol)
   Genes: QZ51_RS01600

9. 5-deoxy-glucuronate isomerase (EC 5.3.1.-), EC 5.3.1.30
   5-Deoxy glucuronic acid <-> 2-deoxy-5-keto-D-gluconic acid  (cytosol)
   Genes: QZ51_RS01640 or iolB [WP_011191925.1]

10. 2-Deoxy-5-Keto-D-gluconate kinase, EC 2.7.1.92
   ATP + 2-deoxy-5-keto-D-gluconic acid -> ADP + 6-phosphonato-5-dehydro-2-deoxy-D-gluconate(3-) + H+  (cytosol)
   Genes: (iolB [WP_011191925.1] or QZ51_RS01640) and QZ51_RS01630

11. D-2,3-Dikety 4-deoxy-epi-inisitol dehydratase, EC 3.7.1.22
   D-2,3-Diketo 4-deoxy-epi-inositol + H2O -> 5-Deoxy glucuronic acid + H+  (cytosol)
   Genes: QZ51_RS01600

12. Inositol-1, 4, 5-Trisphosphate 3-Kinase
   ATP + 1D-myo-inositol 1,4,5-trisphosphate(6-) -> ADP + H+ + 1D-myo-inositol 1,3,4,5-tetrakisphosphate(8-)  (cytosol)
   Genes: QZ51_RS02245 or lpxK [WP_002211319.1]

13. Inositol-3, 4-Bisphosphate 4-Phosphatase, EC 3.1.3.66
   H2O + 1D-myo-Inositol 3,4-bisphosphate -> 1D-myo-inositol 3-phosphate(2-) + phosphate  (cytosol)
   Genes: QZ51_RS07800

14. Myo-Inositol 3-Phosphatase, EC 3.1.3.25
   H2O + 1D-myo-inositol 3-phosphate(2-) -> myo-inositol + phosphate  (cytosol)
   Genes: QZ51_RS08810

15. Myo-Inositol 4-Phosphatase, EC 3.1.3.25
   H2O + 1D-myo-inositol 4-phosphate(2-) -> myo-inositol + phosphate  (cytosol)
   Genes: QZ51_RS08810

16. myo-Inositol-hexakisphosphate 6-phosphohydrolase
   H2O + myo-inositol hexakisphosphate(12-) <-> myo-inositol 1,3,4,5,6-pentakisphosphate(10-) + phosphate  (cytosol)
   Genes: QZ51_RS00670 or serB [WP_002209219.1] or QZ51_RS14380